AGORA 1.03 Ureibacillus thermosphaericus str. Thermo-BF: Ubiquinone and other terpenoid-quinone biosynthesis
Organism: Ureibacillus thermosphaericus str. Thermo-BF
17 reactions and 8 genes.

- 2-Demethylmenaquinone 8 + S-Adenosyl-L-methionine <-> S-Adenosyl-L-homocysteine + H+ + Menaquinone 8 in the cytosol. S-adenosylmethione:2-demthylmenaquinone methyltransferase (menaquinone 8), encoded by unknown gene.
- 4-hydroxybenzoate + all-trans-Octaprenyl diphosphate -> 3-Octaprenyl-4-hydroxybenzoate + Diphosphate in the cytosol. Hydroxybenzoate octaprenyltransferase (EC 2.5.1.39), encoded by unknown gene.
- 3-Octaprenyl-4-hydroxybenzoate + H+ -> 2-Octaprenylphenol + CO2 in the cytosol. Octaprenyl-hydroxybenzoate decarboxylase (EC 4.1.1.98), encoded by unknown gene.
- 2-Octaprenylphenol + 2 ATP + 3 H2O + NAD+ -> 2-Octaprenyl-6-hydroxyphenol + 2 ADP + 3 H+ + NADH + 2 phosphate in the cytosol. 2-Octaprenylphenol hydroxylase (anaerobic), no gene assigned.
- 2-Octaprenyl-6-hydroxyphenol + S-Adenosyl-L-methionine -> 2-Octaprenyl-6-methoxyphenol + S-Adenosyl-L-homocysteine + H+ in the cytosol. 2-octaprenyl-6-hydroxyphenol methylase (EC 2.1.1.222), encoded by unknown gene.
- 2-Octaprenyl-6-methoxyphenol + 2 ATP + 3 H2O + NAD+ -> 2-Octaprenyl-6-methoxy-1,4-benzoquinol + 2 ADP + 3 H+ + NADH + 2 phosphate in the cytosol. 2-octaprenyl-6-methoxyphenol hydroxylase (anaerobic), no gene assigned.
- 2-Octaprenyl-6-methoxy-1,4-benzoquinol + S-Adenosyl-L-methionine -> 2-Octaprenyl-3-methyl-6-methoxy- 1,4-benzoquinol + S-Adenosyl-L-homocysteine + H+ in the cytosol. 2-Octaprenyl-6-methoxy-benzoquinol methylase (EC 2.1.1.201), no gene assigned.
- 2-Octaprenyl-3-methyl-6-methoxy- 1,4-benzoquinol + 2 ATP + 3 H2O + NAD+ -> 2-Octaprenyl-3-methyl-5-hydroxy-6-methoxy-1,4-benzoquinol + 2 ADP + 3 H+ + NADH + 2 phosphate in the cytosol. 2-Octaprenyl-3-methyl-6-methoxy-1,4-benzoquinol hydroxylase (anaerobic), no gene assigned.
- 2-Octaprenyl-3-methyl-5-hydroxy-6-methoxy-1,4-benzoquinol + S-Adenosyl-L-methionine -> S-Adenosyl-L-homocysteine + H+ + Ubiquinol-8 in the cytosol. 3-Dimethylubiquinonol 3-methyltransferase (EC 2.1.1.64), no gene assigned.
- chorismate <-> Isochorismate in the cytosol. isochorismate synthase (EC 5.4.4.2), encoded by 1160707.3.peg.281.
- 2-Oxoglutarate + H+ + Isochorismate -> 2-Succinyl-5-enolpyruvyl-6-hydroxy-3-cyclohexene-1-carboxylate + CO2 in the cytosol. 2-succinyl-5-enolpyruvyl-6-hydroxy-3-cyclohexene-1-carboxylic-acid synthase, encoded by 1160707.3.peg.282.
- 2-Succinyl-5-enolpyruvyl-6-hydroxy-3-cyclohexene-1-carboxylate -> 2-Succinyl-6-hydroxy-2,4-cyclohexadiene-1-carboxylate + pyruvate in the cytosol. 2-succinyl-6-hydroxy-2,4-cyclohexadiene-1-carboxylate synthase (EC 4.2.99.20), encoded by 1160707.3.peg.283.
- 2-Succinyl-6-hydroxy-2,4-cyclohexadiene-1-carboxylate -> H2O + o-Succinylbenzoate in the cytosol. O-succinylbenzoate-CoA synthase (EC 4.2.1.113), encoded by 1160707.3.peg.846.
- ATP + CoA + o-Succinylbenzoate -> AMP + Diphosphate + O-Succinylbenzoyl-CoA in the cytosol. o-succinylbenzoate-CoA ligase (EC 6.2.1.26), encoded by 1160707.3.peg.285.
- H+ + O-Succinylbenzoyl-CoA -> 1,4-Dihydroxy-2-naphthoyl-CoA + H2O in the cytosol. 1,4-dihydroxy-2-naphthoyl-CoA synthase, encoded by 1160707.3.peg.284.
- O-Succinylbenzoyl-CoA -> CoA + 1,4-Dihydroxy-2-naphthoate in the cytosol. naphthoate synthase (EC 4.1.3.36), encoded by g.24961.CDS.812 or g.24961.CDS.2518.
- 1,4-Dihydroxy-2-naphthoate + H+ + all-trans-Octaprenyl diphosphate -> 2-Demethylmenaquinol 8 + CO2 + Diphosphate in the cytosol. 1,4-dihydroxy-2-naphthoate octaprenyltransferase (EC 2.5.1.74), encoded by unknown gene.